filtered-Reactions.tbl (DriesClose/Validation-PaRMMoSaHN): L-threonine degradation V
Organism: an organism or community that the file does not name
5 reactions and 5 genes.

reaction | equation | compartment | EC | gene rule | PMID
L-serine ammonia-lyase | L-Serine => Pyruvate + NH3 | cytosol | 4.3.1.19, 4.2.1.16 | MAHDIM_04865 and MAHDIM_04870 | -
L-threonine ammonia-lyase (2-oxobutanoate-forming) | L-Threonine => NH3 + 2-Oxobutyrate | cytosol | 4.3.1.19, 4.2.1.16 | MAHDIM_06910 | -
3-methyl-2-oxobutanoate:NAD+ oxidoreductase (CoA-mehtylpropanoylating) | NAD + CoA + 3-Methyl-2-oxobutanoate => CO2 + NADH + Isobutyryl-CoA | cytosol | 1.2.1.25 | MAHDIM_00660 and MAHDIM_00665 | -
4-methyl-2-oxopentanoate:NAD+ oxidoreductase (CoA-mehtylpropanoylating) | NAD + CoA + 4MOP => CO2 + NADH + Isovaleryl-CoA | cytosol | 1.2.1.25 | MAHDIM_00660 and MAHDIM_00665 | -
(S)-3-methyl-2-oxopentanoate:NAD+ 2-oxidoreductase (CoA-methylbutanoylating) | NAD + CoA + 3MOP => CO2 + NADH + 2-Methylbutyryl-CoA | cytosol | 1.2.1.25 | MAHDIM_00660 and MAHDIM_00665 | -

Genes: MAHDIM_04865, MAHDIM_04870, MAHDIM_06910, MAHDIM_00660, MAHDIM_00665